One subsystem of Latilactobacillus_curvatus_ELA204033_testmultiplegenomes (TheMEMOLab/SalmonMicrobialGenomeAtlas_SMGA), a genome-scale metabolic model of Latilactobacillus curvatus: 3 reactions and 3 genes.

reaction | equation | compartment | EC | gene rule | PMID
Acylyl-CoA reductase | H+ + NADPH + acryloyl-CoA(4-) ⇌ NADP+ + Propanoyl-CoA | cytosol | - | Latilactobacillus_curvatus_ELA204033__testmultiplegenomes.RAST.CDS.170 | -
Phosphate acetyltransferase | phosphate + Propanoyl-CoA → CoA + Propanoyl phosphate | cytosol | 2.3.1.222, 2.3.1.8 | Latilactobacillus_curvatus_ELA204033__testmultiplegenomes.RAST.CDS.1290 | -
2-Oxobutanoate formate lyase | 2-Oxobutanoate + CoA → Formate + Propanoyl-CoA | cytosol | 2.3.1, 2.3.1.54 | Latilactobacillus_curvatus_ELA204033__testmultiplegenomes.RAST.CDS.241 | -

Subsystem: Propanoate metabolism